# Cardiolipin Biosynthesis CL(18:0/14:0/20:5(5Z,8Z,11Z,14Z,17Z)/18:4(6Z,9Z,12Z,15Z)) (SMP0211972)

Organism: Homo sapiens
Category: Metabolic

## Description
Cardiolipin (CL) is an important component of the inner mitochondrial membrane where it constitutes about 20% of the total lipid composition. It is essential for the optimal function of numerous enzymes that are involved in mitochondrial energy metabolism (Wikipedia). Cardiolipin biosynthesis occurs mainly in the mitochondria, but there also exists an alternative synthesis route for CDP-diacylglycerol that takes place in the endoplasmic reticulum. This second route may supplement this pathway. All membrane-localized enzymes are coloured dark green in the image. First, dihydroxyacetone phosphate (or glycerone phosphate) from glycolysis is used by the cytosolic enzyme glycerol-3-phosphate dehydrogenase [NAD(+)] to synthesize sn-glycerol 3-phosphate. Second, the mitochondrial outer membrane enzyme glycerol-3-phosphate acyltransferase esterifies an acyl-group to the sn-1 position of sn-glycerol 3-phosphate to form 1-acyl-sn-glycerol 3-phosphate (lysophosphatidic acid or LPA). Third, the enzyme 1-acyl-sn-glycerol-3-phosphate acyltransferase converts LPA into phosphatidic acid (PA or 1,2-diacyl-sn-glycerol 3-phosphate) by esterifying an acyl-group to the sn-2 position of the glycerol backbone. PA is then transferred to the inner mitochondrial membrane to continue cardiolipin synthesis. Fourth, magnesium-dependent phosphatidate cytidylyltransferase catalyzes the conversion of PA into CDP-diacylglycerol. Fifth, CDP-diacylglycerol--glycerol-3-phosphate 3-phosphatidyltransferase synthesizes phosphatidylglycerophosphate (PGP). Sixth, phosphatidylglycerophosphatase and protein-tyrosine phosphatase dephosphorylates PGP to form phosphatidylglycerol (PG). Last, cardiolipin synthase catalyzes the synthesis of cardiolipin by transferring a phosphatidyl group from a second CDP-diacylglycerol to PG. It requires a divalent metal cation cofactor.

## Reactions among these elements
1. Dihydroxyacetone phosphate + NADH => Glycerol 3-phosphate + NAD; catalyst: Glycerol-3-phosphate dehydrogenase [NAD(+)], cytoplasmic (GPD1)

## Proteins
Glycerol-3-phosphate dehydrogenase [NAD(+)], cytoplasmic (GPD1, P21695); 1-Acyl-sn-glycerol-3-phosphate acyltransferase epsilon (AGPAT5, Q9NUQ2); Phosphatidate cytidylyltransferase 2 (CDS2, O95674); CDP-diacylglycerol--glycerol-3-phosphate 3-phosphatidyltransferase, mitochondrial (PGS1, Q32NB8); Phosphatidylglycerophosphatase and protein-tyrosine phosphatase 1 (PTPMT1, Q8WUK0); Cardiolipin synthase (CRLS1, Q9UJA2); Glycerol-3-phosphate acyltransferase

## Genes in the diagram
GPAM

## Metabolites
CDP-DG(18:0/14:0); Coenzyme A; Cytidine monophosphate; Cytidine triphosphate; Dihydroxyacetone phosphate; Glycerol 3-phosphate; Heptadecanoyl-CoA; Hydrogen Ion; LysoPA(18:0/0:0); NAD; NADH; PA(18:0/14:0); PG(16:0/16:0); PGP(18:0/14:0); Phosphate; Pyrophosphate; Tetradecanoyl-CoA ; Water

## References
PMID 16678169, PMID 21173190, PMID 22409430, PMID 16460752, PMID 24549054, PMID 7772607, PMID 14702039, PMID 17974005